Lactobacillus fructivorans KCTC 3543 (Tjmoutinho/Lactobacillus): Amino sugar and nucleotide sugar metabolism
Organism: Fructilactobacillus fructivorans
10 reactions and 9 genes.
The model file names no subsystems; reactions are grouped by the subsystem or pathway that their identifiers have in BiGG, VMH, KEGG or MetaCyc, so a group may be only a fragment of its pathway.

reaction | equation | compartment | EC | gene rule | PMID
CDP-3,6-dideoxy-D-glucose 2-epimerase | CDPparatose <-> CDPtyvelose | cytosol | 5.1.3.10 | 941770_._3_._peg_._1160 | -
UDP-N-acetylmuramate:NADP+ oxidoreductase | NADP + UDP-MurNAc <-> NADPH + H+ + UDP-N-acetylglucosamine enolpyruvate | cytosol | 1.1.1.158, 1.3.1.98 | 941770_._3_._peg_._508 | -
Phosphoenolpyruvate:UDP-N-acetyl-D-glucosamine 1-carboxyvinyl-transferase | UDP-N-acetylglucosamine + Phosphoenolpyruvate <-> Phosphate + UDP-N-acetylglucosamine enolpyruvate | cytosol | 2.5.1.7 | 941770_._3_._peg_._1202 or 941770_._3_._peg_._561 | -
Acetyl-CoA:D-glucosamine-1-phosphate N-acetyltransferase | Acetyl-CoA + D-Glucosamine1-phosphate -> CoA + H+ + N-Acetyl-D-glucosamine1-phosphate | cytosol | 2.3.1.157 | (941770_._3_._peg_._1209 or 941770_._3_._peg_._1210) and (941770_._3_._peg_._1209 or 941770_._3_._peg_._1210) | -
UTP:N-acetyl-alpha-D-glucosamine-1-phosphate uridylyltransferase | UTP + N-Acetyl-D-glucosamine1-phosphate <-> PPi + UDP-N-acetylglucosamine | cytosol | 2.7.7.23 | (941770_._3_._peg_._1209 or 941770_._3_._peg_._1210) and (941770_._3_._peg_._1209 or 941770_._3_._peg_._1210) | -
UDP-N-acetyl-D-glucosamine 2-epimerase | H2O + UDP-N-acetylglucosamine -> UDP + N-Acetyl-D-mannosamine | cytosol | 3.2.1.183, 5.1.3.14 | 941770_._3_._peg_._1160 | -
UDP-N-acetyl-D-glucosamine 4-epimerase | UDP-N-acetylglucosamine <-> UDP-N-acetyl-D-galactosamine | cytosol | 5.1.3.2, 5.1.3.7 | 941770_._3_._peg_._941 | -
UDP-N-acetyl-D-glucosamine 2-epimerase | UDP-N-acetylglucosamine <-> UDP-N-acetyl-D-mannosamine | cytosol | 5.1.3.14 | 941770_._3_._peg_._1160 | -
ATP:D-galacturonate 1-phosphotransferase | ATP + D-Galacturonate <-> ADP + H+ + D-Galacturonate 1-phosphate | cytosol | 2.7.1.44 | 941770_._3_._peg_._287 | -
D-Glucosamine 1-phosphate 1,6-phosphomutase | D-Glucosamine1-phosphate <-> D-Glucosamine phosphate | cytosol | 5.4.2.10 | 941770_._3_._peg_._513 | -

Genes: 941770_._3_._peg_._1160, 941770_._3_._peg_._941, 941770_._3_._peg_._508, 941770_._3_._peg_._1202, 941770_._3_._peg_._561, 941770_._3_._peg_._1209, 941770_._3_._peg_._1210, 941770_._3_._peg_._287, 941770_._3_._peg_._513